Rhizobium leguminosarum bv. viciae 3841 SEED model (ModelSEED/ProjectNotebooks): Pyruvate metabolism I: anaplerotic reactions, PEP
Organism: Rhizobium johnstonii 3841
7 reactions and 10 genes.

reaction | equation | compartment | EC | gene rule | PMID
(R)-Malate:NAD+ oxidoreductase (decarboxylating) | NAD + D-Malate -> NADH + CO2 + Pyruvate | cytosol | 1.1.1.83 | (peg.1046) or (peg.5242) or (peg.6329) | -
Pyruvate:carbon-dioxide ligase (ADP-forming) | ATP + Pyruvate + H2CO3 <-> ADP + Phosphate + Oxaloacetate + H+ | cytosol | 6.4.1.1 | peg.4776 | -
ATP:oxaloacetate carboxy-lyase (transphosphorylating) | ATP + Oxaloacetate + H+ -> ADP + CO2 + Phosphoenolpyruvate | cytosol | 4.1.1.49 | peg.49 | -
ATP:pyruvate,orthophosphate phosphotransferase | ATP + Phosphate + Pyruvate + H+ <-> PPi + AMP + Phosphoenolpyruvate | cytosol | 2.7.9.1 | peg.1136 | -
ATP:pyruvate O2-phosphotransferase | ATP + Pyruvate <-> ADP + Phosphoenolpyruvate | cytosol | 2.7.1.40 | (peg.1044) or (peg.4192) | -
(S)-Malate:NADP+ oxidoreductase(oxaloacetate-decarboxylating) | NAD + L-Malate -> NADH + CO2 + Pyruvate | cytosol | 1.1.1.38 | peg.2762 | -
(S)-Malate:NADP+ oxidoreductase(oxaloacetate-decarboxylating) | NADP + L-Malate -> NADPH + CO2 + Pyruvate | cytosol | 1.1.1.38 | peg.434 | -